One subsystem of EMBL GEMs Mycobacterium avium subsp paratuberculosis K 10, a genome-scale metabolic model of Mycobacterium avium subsp paratuberculosis K 10: 4 reactions and 2 genes.
The model file names no subsystems; reactions are grouped by the subsystem or pathway that their identifiers have in BiGG, VMH, KEGG or MetaCyc, so a group may be only a fragment of its pathway.

1. Tryptophanase  L cysteine, EC 4.4.1.1, 4.4.1.28, 4.4.1.8
   L-Cysteine + H2O => H+ + Hydrogen sulfide + Ammonium + Pyruvate  (cytosol)
   Genes: WP_003878751.1

2. Ornithine carbamoyltransferase, EC 2.1.3.3
   Carbamoyl phosphate + L Ornithine <=> L-Citrulline + H+ + Phosphate  (cytosol)

3. Ornithine transaminase, EC 2.6.1.13
   2-Oxoglutarate + L Ornithine => L-Glutamate + L-Glutamate 5-semialdehyde  (cytosol)
   Genes: WP_010949476.1

4. Ornithine transacetylase, EC 2.3.1.35
   N2-Acetyl-L-ornithine + L-Glutamate <=> N-Acetyl-L-glutamate + L Ornithine  (cytosol)

Subsystem: Amino acids and related molecules